Path2Models BMID000000141127: Nitrotoluene degradation
Organism: Taylorella asinigenitalis (strain MCE3)
3 reactions and 1 gene.
The model assigns no subsystems; reactions are grouped by the KEGG pathway of their KEGG reaction, so a group may be only a fragment of its pathway. Arrows are two-way because the pipeline did not curate directions.

reaction | equation | compartment | EC | gene rule | PMID
MNXR17785_i: R08042 | H2O + 2-hydroxylamino-4,6-dinitrotoluene + 2 NAD(+) <=> 2 H(+) + 2 NADH(2-) + 2,4,6-trinitrotoluene | intracellular | 1.-.-.- | TASI_0945 | -
MNXR17762_i: R08017 | 2 H(+) + 2 NADH(2-) + 2,4,6-trinitrotoluene <=> 4-hydroxylamino-2,6-dinitrotoluene + H2O + 2 NAD(+) | intracellular | 1.-.-.- | TASI_0945 | -
MNXR8970_i: R08014 | 2 H(+) + 2,4,6-trinitrotoluene + 2 NADPH <=> 4-hydroxylamino-2,6-dinitrotoluene + H2O + 2 NADP(+) | intracellular | 1.-.-.-, 1.7.1.- | TASI_0945 | -